Organism: Bos taurus
Category: Metabolic
Propagated by homology from PW022155

## Summary
A triglyceride (TG, triacylglycerol, TAG, or triacylglyceride) is an ester derived from glycerol and three fatty acids. Triglycerides are the main constituents of body fat in humans and other animals, as well as vegetable fat. They are also present in the blood to enable the bidirectional transference of adipose fat and blood glucose from the liver, and are a major component of human skin oils (Wikipedia). De novo biosynthesis of triglycerides is also known as the phosphatidic acid pathway, and it is mainly associated with the liver and adipose tissue. All membrane-localized enzymes are coloured dark green in the image. First, dihydroxyacetone phosphate (or glycerone phosphate) from glycolysis is used by the cytosolic enzyme glycerol-3-phosphate dehydrogenase [NAD(+)] to synthesize sn-glycerol 3-phosphate. Second, the mitochondrial outer membrane enzyme glycerol-3-phosphate acyltransferase esterifies an acyl-group to the sn-1 position of sn-glycerol 3-phosphate to form 1-acyl-sn-glycerol 3-phosphate (lysophosphatidic acid or LPA). The next three steps are localized to the endoplasmic reticulum membrane. The enzyme 1-acyl-sn-glycerol-3-phosphate acyltransferase converts LPA into phosphatidic acid (1,2-diacyl-sn-glycerol 3-phosphate) by esterifying an acyl-group to the sn-2 position of the glycerol backbone. Next, magnesium-dependent phosphatidate phosphatase catalyzes the conversion of phosphatidic acid into diacylglycerol. Last, the enzyme diacylglycerol O-acyltransferase synthesizes triacylglycerol from diacylglycerol and a fatty acyl-CoA.

## Proteins
Glycerol-3-phosphate dehydrogenase [NAD(+)], cytoplasmic (GPD1, Q5EA88); Dihydroxyacetone phosphate acyltransferase (GNPAT, A4IF87); Lipin 1 (LPIN1, E1BPE8); Diacylglycerol O-acyltransferase 1 (DGAT1, Q8MK44); 1-acyl-sn-glycerol-3-phosphate acyltransferase alpha (AGPAT1, Q95JH2)

## Metabolites
Coenzyme A; DG(16:1(9Z)/22:0/0:0); Dihydroxyacetone phosphate; Docosahexaenoyl-CoA; Docosanoyl-CoA; Glycerol 3-phosphate; Hydrogen Ion; LPA(16:1(9Z)/0:0); NAD; NADH; PA(16:1(9Z)/22:0); Palmitoleyl-CoA; Phosphate; TG(16:1(9Z)/22:0/22:6(4Z,7Z,10Z,13Z,16Z,19Z)); Water

## Reactions
1. NADH + Dihydroxyacetone phosphate + Hydrogen Ion => NAD + Glycerol 3-phosphate; catalysed by Glycerol-3-phosphate dehydrogenase [NAD(+)], cytoplasmic (GPD1)
2. Palmitoleyl-CoA + Glycerol 3-phosphate => Coenzyme A + LPA(16:1(9Z)/0:0); catalysed by Dihydroxyacetone phosphate acyltransferase (GNPAT)
3. Transport: LPA(16:1(9Z)/0:0) [Mitochondrial Outer Membrane] => LPA(16:1(9Z)/0:0) [Endoplasmic Reticulum Membrane]
4. LPA(16:1(9Z)/0:0) + Docosanoyl-CoA => Coenzyme A + PA(16:1(9Z)/22:0); catalysed by 1-acyl-sn-glycerol-3-phosphate acyltransferase alpha (AGPAT1)
5. Water + PA(16:1(9Z)/22:0) => DG(16:1(9Z)/22:0/0:0) + Phosphate; catalysed by Lipin 1 (LPIN1)
6. Docosahexaenoyl-CoA + DG(16:1(9Z)/22:0/0:0) => Coenzyme A + TG(16:1(9Z)/22:0/22:6(4Z,7Z,10Z,13Z,16Z,19Z)); catalysed by Diacylglycerol O-acyltransferase 1 (DGAT1)

## Linked pathways
Glycolysis via Dihydroxyacetone phosphate

## References
PMID 8944226

Pathway: De Novo Triacylglycerol Biosynthesis TG(16:1(9Z)/22:0/22:6(4Z,7Z,10Z,13Z,16Z,19Z)) (SMP0074508, PW075524)